Pathway: Microbial metabolism in diverse environments - Proteus sp. NMG38-2 (part 1 of 2)
KEGG pathway pron01120
Organism: Proteus sp. NMG38-2 (Prokaryotes > Bacteria > Enterobacteria > Proteus)
Derived from the reference map by orthology, which does not show that the pathway is active here.
Only part of this genome's gene assignments is listed here.
Class: Pathway map

Pentose phosphate pathway (Pentose phosphate cycle) (module M00004, complete in this genome):
1. beta-D-Glucose 6-phosphate <=> D-Glucono-1,5-lactone 6-phosphate. beta-D-Glucose 6-phosphate + NADP+ <=> D-Glucono-1,5-lactone 6-phosphate + NADPH + H+ (R02736, EC 1.1.1.363, 1.1.1.49). Catalysed by glucose-6-phosphate 1-dehydrogenase: zwf (LG402_10675). Alternatively: beta-D-Glucose 6-phosphate + NAD+ <=> D-Glucono-1,5-lactone 6-phosphate + NADH + H+ (R10907, EC 1.1.1.363). Catalysed by glucose-6-phosphate 1-dehydrogenase: zwf.
2. D-Glucono-1,5-lactone 6-phosphate <=> 6-Phospho-D-gluconate. D-Glucono-1,5-lactone 6-phosphate + H2O <=> 6-Phospho-D-gluconate (R02035, EC 3.1.1.31). Catalysed by 6-phosphogluconolactonase: pgl (LG402_05850).
3. 6-Phospho-D-gluconate <=> D-Ribulose 5-phosphate. 6-Phospho-D-gluconate + NADP+ <=> D-Ribulose 5-phosphate + CO2 + NADPH + H+ (R01528, EC 1.1.1.44). Catalysed by 6-phosphogluconate dehydrogenase: gndA (LG402_06255). Alternatively: 6-Phospho-D-gluconate + NAD+ <=> D-Ribulose 5-phosphate + CO2 + NADH + H+ (R10221, EC 1.1.1.343). Catalysed by 6-phosphogluconate dehydrogenase: gndA.
4. D-Ribulose 5-phosphate <=> D-Xylulose 5-phosphate (R01529, EC 5.1.3.1). Catalysed by ribulose-phosphate 3-epimerase: rpe (LG402_20150).
5. From the product of step 3: D-Ribulose 5-phosphate <=> D-Ribose 5-phosphate. D-Ribose 5-phosphate <=> D-Ribulose 5-phosphate (R01056, EC 5.3.1.6). Catalysed by ribose 5-phosphate isomerase A: rpiA (LG402_14740).
6. D-Ribose 5-phosphate + D-Xylulose 5-phosphate <=> Sedoheptulose 7-phosphate + D-Glyceraldehyde 3-phosphate. Sedoheptulose 7-phosphate + D-Glyceraldehyde 3-phosphate <=> D-Ribose 5-phosphate + D-Xylulose 5-phosphate (R01641, EC 2.2.1.1). Catalysed by transketolase: tkt (LG402_04400).
7. Sedoheptulose 7-phosphate + D-Glyceraldehyde 3-phosphate <=> D-Erythrose 4-phosphate + D-Fructose 6-phosphate (R08575, EC 2.2.1.2). Catalysed by transaldolase: tal (LG402_03165).
8. D-Erythrose 4-phosphate + D-Xylulose 5-phosphate <=> D-Fructose 6-phosphate + D-Glyceraldehyde 3-phosphate. D-Fructose 6-phosphate + D-Glyceraldehyde 3-phosphate <=> D-Erythrose 4-phosphate + D-Xylulose 5-phosphate (R01067, EC 2.2.1.1). Catalysed by transketolase: tkt.
9. D-Fructose 6-phosphate <=> alpha-D-Glucose 6-phosphate. alpha-D-Glucose 6-phosphate <=> D-Fructose 6-phosphate (R13199, EC 5.3.1.9). Catalysed by glucose-6-phosphate isomerase: pgi (LG402_18765).
10. alpha-D-Glucose 6-phosphate <=> beta-D-Glucose 6-phosphate (R02739, EC 5.3.1.9). Catalysed by glucose-6-phosphate isomerase: pgi.

Assimilatory sulfate reduction, sulfate => H2S (module M00176, complete in this genome):
1. Sulfate <=> Adenylyl sulfate. ATP + Sulfate <=> Diphosphate + Adenylyl sulfate (R00529, EC 2.7.7.4). Catalysed by sulfate adenylyltransferase subunit 1: cysN (LG402_16800); sulfate adenylyltransferase subunit 2: cysD (LG402_16805).
2. Adenylyl sulfate <=> 3'-Phosphoadenylyl sulfate. ATP + Adenylyl sulfate <=> ADP + 3'-Phosphoadenylyl sulfate (R00509, EC 2.7.1.25). Catalysed by adenylylsulfate kinase: cysC (LG402_16795).
3. 3'-Phosphoadenylyl sulfate <=> Sulfite. Reaction R02021.
4. Sulfite <=> Hydrogen sulfide. Hydrogen sulfide + 3 NADP+ + 3 H2O <=> Sulfite + 3 NADPH + 3 H+ (R00858, EC 1.8.1.2). Catalysed by sulfite reductase (NADPH) flavoprotein alpha-component: cysJ (LG402_16825); sulfite reductase (NADPH) hemoprotein beta-component: cysI (LG402_16820).

Dissimilatory nitrate reduction, nitrate => ammonia (module M00530, complete in this genome):
1. Nitrate <=> Nitrite. Nitrite + Acceptor + H2O <=> Nitrate + Reduced acceptor (R00798, EC 1.7.99.-). Catalysed by nitrate reductase / nitrite oxidoreductase, beta subunit: narH (LG402_02285); nitrate reductase gamma subunit: narI (LG402_02295). Alternatively: Nitrate + Hydroquinone <=> Nitrite + Quinone + H2O (R09497, EC 1.7.5.1). Catalysed by nitrate reductase / nitrite oxidoreductase, beta subunit: narH; nitrate reductase gamma subunit: narI.
2. Nitrite <=> Ammonia. Ammonia + 3 NAD+ + 2 H2O <=> Nitrite + 3 NADH + 3 H+ (R00787, EC 1.7.1.15). Catalysed by nitrite reductase (NADH) small subunit: nirD (LG402_11215).

Phosphate acetyltransferase-acetate kinase pathway, acetyl-CoA => acetate (module M00579, complete in this genome):
1. Acetyl-CoA <=> Acetyl phosphate. Acetyl-CoA + Orthophosphate <=> CoA + Acetyl phosphate (R00230, EC 2.3.1.8). Catalysed by phosphate acetyltransferase: pta (LG402_13295).
2. Acetyl phosphate <=> Acetate. ATP + Acetate <=> ADP + Acetyl phosphate (R00315, EC 2.7.2.1). Catalysed by acetate kinase: ackA (LG402_13290).

CAM (Crassulacean acid metabolism), dark (module M00168, complete in this genome):
1. Phosphoenolpyruvate + CO2 <=> Oxaloacetate. Orthophosphate + Oxaloacetate <=> H2O + Phosphoenolpyruvate + CO2 (R00345, EC 4.1.1.31). Catalysed by phosphoenolpyruvate carboxylase: ppc (LG402_00465).
2. Oxaloacetate <=> (S)-Malate. (S)-Malate + NAD+ <=> Oxaloacetate + NADH + H+ (R00342, EC 1.1.1.37). Catalysed by malate dehydrogenase: mdh (LG402_01410).

Reductive pentose phosphate cycle (Calvin cycle) (module M00165, partly present):
1. CO2 + D-Ribulose 1,5-bisphosphate <=> 3-Phospho-D-glycerate. Reaction R00024.
2. 3-Phospho-D-glycerate <=> 3-Phospho-D-glyceroyl phosphate. ATP + 3-Phospho-D-glycerate <=> ADP + 3-Phospho-D-glyceroyl phosphate (R01512, EC 2.7.2.3). Catalysed by phosphoglycerate kinase: pgk (LG402_04410).
3. 3-Phospho-D-glyceroyl phosphate <=> D-Glyceraldehyde 3-phosphate. D-Glyceraldehyde 3-phosphate + Orthophosphate + NAD+ <=> 3-Phospho-D-glyceroyl phosphate + NADH + H+ (R01061, EC 1.2.1.12). Catalysed by glyceraldehyde 3-phosphate dehydrogenase (phosphorylating): gapA (LG402_11350).
4. D-Glyceraldehyde 3-phosphate <=> Glycerone phosphate (R01015, EC 5.3.1.1). Catalysed by triosephosphate isomerase (TIM): tpiA (LG402_00365).
5. D-Glyceraldehyde 3-phosphate + Glycerone phosphate <=> D-Fructose 1,6-bisphosphate. D-Fructose 1,6-bisphosphate <=> Glycerone phosphate + D-Glyceraldehyde 3-phosphate (R01068, EC 4.1.2.13). Catalysed by fructose-bisphosphate aldolase, class II: fbaA (LG402_04415); fructose-bisphosphate aldolase, class I: fbaB (LG402_11930).
6. D-Fructose 1,6-bisphosphate <=> D-Fructose 6-phosphate. D-Fructose 1,6-bisphosphate + H2O <=> D-Fructose 6-phosphate + Orthophosphate (R00762, EC 3.1.3.11). Catalysed by fructose-1,6-bisphosphatase II: glpX (LG402_11490); fructose-1,6-bisphosphatase I: fbp (LG402_01395).
7. D-Fructose 6-phosphate + D-Glyceraldehyde 3-phosphate <=> D-Erythrose 4-phosphate + D-Xylulose 5-phosphate. Reaction R01067 (tkt), as in step 8 of module M00004.
8. D-Erythrose 4-phosphate + Glycerone phosphate <=> Sedoheptulose 1,7-bisphosphate. Sedoheptulose 1,7-bisphosphate <=> Glycerone phosphate + D-Erythrose 4-phosphate (R01829, EC 4.1.2.13). Catalysed by fructose-bisphosphate aldolase, class II: fbaA; fructose-bisphosphate aldolase, class I: fbaB.
9. From the product of step 7: D-Erythrose 4-phosphate + D-Fructose 6-phosphate <=> Sedoheptulose 7-phosphate + D-Glyceraldehyde 3-phosphate. Reaction R08575 (tal), as in step 7 of module M00004.
10. From the product of step 8: Sedoheptulose 1,7-bisphosphate <=> Sedoheptulose 7-phosphate. Reaction R01845.
11. Sedoheptulose 7-phosphate + D-Glyceraldehyde 3-phosphate <=> D-Ribose 5-phosphate + D-Xylulose 5-phosphate. Reaction R01641 (tkt), as in step 6 of module M00004.
12. D-Ribose 5-phosphate <=> D-Ribulose 5-phosphate. Reaction R01056 (rpiA), as in step 5 of module M00004.
13. From the product of step 11: D-Xylulose 5-phosphate <=> D-Ribulose 5-phosphate. Reaction R01529 (rpe), as in step 4 of module M00004.
14. D-Ribulose 5-phosphate <=> D-Ribulose 1,5-bisphosphate. Reaction R01523.

Reductive citrate cycle (Arnon-Buchanan cycle) (module M00173, partly present):
1. Acetyl-CoA <=> Pyruvate. Reaction R01196 or R10866.
2. Pyruvate <=> Phosphoenolpyruvate. Reaction R00199 or R00206.
3. Phosphoenolpyruvate <=> Oxaloacetate. Reaction R00345 (ppc), as in step 1 of module M00168.
4. Oxaloacetate <=> (S)-Malate. Reaction R00342 (mdh), as in step 2 of module M00168.
5. (S)-Malate <=> Fumarate. (S)-Malate <=> Fumarate + H2O (R01082, EC 4.2.1.2). Catalysed by fumarate hydratase, class II: fumC (LG402_09250).
6. Fumarate <=> Succinate. Quinone + Succinate <=> Hydroquinone + Fumarate (R02164, EC 1.3.5.1). Catalysed by succinate dehydrogenase flavoprotein subunit: sdhA (LG402_05575); succinate dehydrogenase iron-sulfur subunit: LG402_05580; succinate dehydrogenase membrane anchor subunit: sdhD (LG402_05570); succinate dehydrogenase flavoprotein subunit: frdA (LG402_02390); succinate dehydrogenase subunit C: frdC (LG402_02380); succinate dehydrogenase subunit D: frdD (LG402_02375).
7. Succinate <=> Succinyl-CoA. ATP + Succinate + CoA <=> ADP + Orthophosphate + Succinyl-CoA (R00405, EC 6.2.1.5). Catalysed by succinyl-CoA synthetase alpha subunit: sucD (LG402_05600); succinyl-CoA synthetase beta subunit: sucC (LG402_05595).
8. Succinyl-CoA <=> 2-Oxoglutarate. Reaction R01197.
9. 2-Oxoglutarate <=> Isocitrate. Isocitrate + NADP+ <=> 2-Oxoglutarate + CO2 + NADPH + H+ (R00267, EC 1.1.1.42). Catalysed by isocitrate dehydrogenase: icd (LG402_07680).
10. Isocitrate <=> cis-Aconitate. Isocitrate <=> cis-Aconitate + H2O (R01900, EC 4.2.1.3). Catalysed by aconitate hydratase 2 / 2-methylisocitrate dehydratase: acnB (LG402_14780); aconitate hydratase A / 2-methylisocitrate dehydratase: acnA (LG402_09125).
11. cis-Aconitate <=> Citrate. Citrate <=> cis-Aconitate + H2O (R01325, EC 4.2.1.3). Catalysed by aconitate hydratase 2 / 2-methylisocitrate dehydratase: acnB; aconitate hydratase A / 2-methylisocitrate dehydratase: acnA.
12. Citrate <=> (3S)-Citryl-CoA. Reaction R01322.
13. (3S)-Citryl-CoA <=> Oxaloacetate + Acetyl-CoA. Reaction R00354.

Further reactions:
* Acetyl-CoA <=> Malonyl-CoA. ATP + Acetyl-CoA + HCO3- <=> ADP + Orthophosphate + Malonyl-CoA (R00742, EC 6.4.1.2). Catalysed by acetyl-CoA carboxylase, biotin carboxylase subunit: accC (LG402_02635); acetyl-CoA carboxylase carboxyl transferase subunit beta: accD (LG402_13410); acetyl-CoA carboxylase biotin carboxyl carrier protein: accB (LG402_02640).
* 3-Hydroxypropionyl-CoA <=> Propenoyl-CoA. 3-Hydroxypropionyl-CoA <=> Propenoyl-CoA + H2O (R03045, EC 4.2.1.17). Catalysed by 3-hydroxyacyl-CoA dehydrogenase / enoyl-CoA hydratase / 3-hydroxybutyryl-CoA epimerase: fadJ (LG402_13500); 3-hydroxyacyl-CoA dehydrogenase / enoyl-CoA hydratase / 3-hydroxybutyryl-CoA epimerase / enoyl-CoA isomerase: fadB (LG402_02150).
* Crotonoyl-CoA <=> (S)-3-Hydroxybutanoyl-CoA. (S)-3-Hydroxybutanoyl-CoA <=> Crotonoyl-CoA + H2O (R03026, EC 4.2.1.17). Catalysed by 3-hydroxyacyl-CoA dehydrogenase / enoyl-CoA hydratase / 3-hydroxybutyryl-CoA epimerase: fadJ; 3-hydroxyacyl-CoA dehydrogenase / enoyl-CoA hydratase / 3-hydroxybutyryl-CoA epimerase / enoyl-CoA isomerase: fadB.
* (S)-3-Hydroxybutanoyl-CoA <=> Acetoacetyl-CoA. (S)-3-Hydroxybutanoyl-CoA + NAD+ <=> Acetoacetyl-CoA + NADH + H+ (R01975, EC 1.1.1.35). Catalysed by 3-hydroxyacyl-CoA dehydrogenase / enoyl-CoA hydratase / 3-hydroxybutyryl-CoA epimerase: fadJ; 3-hydroxyacyl-CoA dehydrogenase / enoyl-CoA hydratase / 3-hydroxybutyryl-CoA epimerase / enoyl-CoA isomerase: fadB.
* Acetoacetyl-CoA <=> Acetyl-CoA. 2 Acetyl-CoA <=> CoA + Acetoacetyl-CoA (R00238, EC 2.3.1.16). Catalysed by acetyl-CoA acyltransferase: fadA (LG402_02145), fadI (LG402_13505).
* Acetaldehyde <=> Acetyl-CoA. Acetaldehyde + CoA + NAD+ <=> Acetyl-CoA + NADH + H+ (R00228, EC 1.2.1.10). Catalysed by acetaldehyde dehydrogenase / alcohol dehydrogenase: adhE (LG402_11255).
* Oxaloacetate + Acetyl-CoA <=> Citrate. Citrate + CoA <=> Acetyl-CoA + H2O + Oxaloacetate (R00351, EC 2.3.3.1). Catalysed by citrate synthase: LG402_05560.
* Isocitrate <=> Oxalosuccinate. Isocitrate + NADP+ <=> Oxalosuccinate + NADPH + H+ (R01899, EC 1.1.1.42). Catalysed by isocitrate dehydrogenase: icd.
* Oxalosuccinate <=> 2-Oxoglutarate. Oxalosuccinate <=> 2-Oxoglutarate + CO2 (R00268, EC 1.1.1.42). Catalysed by isocitrate dehydrogenase: icd.
* 2-Oxoglutarate <=> L-Glutamate. L-Glutamate + NADP+ + H2O <=> 2-Oxoglutarate + Ammonia + NADPH + H+ (R00248, EC 1.4.1.13, 1.4.1.4). Catalysed by glutamate dehydrogenase (NADP+): gdhA (LG402_20050); glutamate synthase (NADPH) large chain: gltB (LG402_02885).
* (S)-2-Hydroxyglutarate <=> 2-Oxoglutarate. (S)-2-Hydroxyglutarate + Quinone <=> 2-Oxoglutarate + Hydroquinone (R12217, EC 1.1.5.13). Catalysed by (S)-2-hydroxyglutarate dehydrogenase: lhgO (LG402_10970).
* L-Lysine <=> D-Lysine (R00460, EC 5.1.1.10). Catalysed by amino-acid racemase: alr (LG402_13305).
* Hydroxypyruvate <=> D-Glycerate. D-Glycerate + NAD+ <=> Hydroxypyruvate + NADH + H+ (R01388, EC 1.1.1.81). Catalysed by glyoxylate/hydroxypyruvate/2-ketogluconate reductase: ghrB (LG402_14520); glyoxylate/hydroxypyruvate reductase: ghrA (LG402_10830).
* D-Glycerate <=> 2-Phospho-D-glycerate. D-Glycerate + ATP <=> 2-Phospho-D-glycerate + ADP (R08572, EC 2.7.1.165). Catalysed by glycerate 2-kinase: LG402_02515.
* 2-Phospho-D-glycerate <=> Phosphoenolpyruvate. 2-Phospho-D-glycerate <=> Phosphoenolpyruvate + H2O (R00658, EC 4.2.1.11). Catalysed by enolase 1/2/3: eno (LG402_04310).
* 5-Carboxy-2-pentenoyl-CoA <=> (3S)-3-Hydroxyadipyl-CoA. 5-Carboxy-2-pentenoyl-CoA + H2O <=> (3S)-3-Hydroxyadipyl-CoA (R06942, EC 4.2.1.17). Catalysed by 3-hydroxyacyl-CoA dehydrogenase / enoyl-CoA hydratase / 3-hydroxybutyryl-CoA epimerase: fadJ; 3-hydroxyacyl-CoA dehydrogenase / enoyl-CoA hydratase / 3-hydroxybutyryl-CoA epimerase / enoyl-CoA isomerase: fadB.
* (3S)-3-Hydroxyadipyl-CoA <=> 3-Oxoadipyl-CoA. (3S)-3-Hydroxyadipyl-CoA + NAD+ <=> 3-Oxoadipyl-CoA + NADH + H+ (R06941, EC 1.1.1.35). Catalysed by 3-hydroxyacyl-CoA dehydrogenase / enoyl-CoA hydratase / 3-hydroxybutyryl-CoA epimerase: fadJ; 3-hydroxyacyl-CoA dehydrogenase / enoyl-CoA hydratase / 3-hydroxybutyryl-CoA epimerase / enoyl-CoA isomerase: fadB.
* 3-Oxoadipyl-CoA <=> Succinyl-CoA. Succinyl-CoA + Acetyl-CoA <=> CoA + 3-Oxoadipyl-CoA (R00829, EC 2.3.1.16). Catalysed by acetyl-CoA acyltransferase: fadA, fadI.
* Acetate <=> Acetyl-CoA. ATP + Acetate + CoA <=> AMP + Diphosphate + Acetyl-CoA (R00235, EC 6.2.1.1). Catalysed by acetyl-CoA synthetase: acs (LG402_20175).
* CO2 <=> Formate. CO2 + Hydrogen <=> Formate (R12754, EC 1.17.98.5). Catalysed by formate dehydrogenase (hydrogenase) / hydrogen-dependent carbon dioxide reductase: fdhF (LG402_02325), fdhF (LG402_19980).
* 10-Formyltetrahydrofolate <=> 5,10-Methenyltetrahydrofolate. 5,10-Methenyltetrahydrofolate + H2O <=> 10-Formyltetrahydrofolate + H+ (R01655, EC 3.5.4.9). Catalysed by methylenetetrahydrofolate dehydrogenase (NADP+) / methenyltetrahydrofolate cyclohydrolase: folD (LG402_16355).
* 5,10-Methenyltetrahydrofolate <=> 5,10-Methylenetetrahydrofolate. 5,10-Methylenetetrahydrofolate + NADP+ <=> 5,10-Methenyltetrahydrofolate + NADPH (R01220, EC 1.5.1.5). Catalysed by methylenetetrahydrofolate dehydrogenase (NADP+) / methenyltetrahydrofolate cyclohydrolase: folD.
* 5,10-Methylenetetrahydrofolate <=> 5-Methyltetrahydrofolate. 5-Methyltetrahydrofolate + NAD+ <=> 5,10-Methylenetetrahydrofolate + NADH + H+ (R07168, EC 1.5.1.54). Catalysed by methylenetetrahydrofolate reductase (NADH): metF (LG402_19600).
* (2R)-3-Sulfolactate <=> 3-Sulfopyruvate. (2R)-3-Sulfolactate + NAD+ <=> 3-Sulfopyruvate + NADH + H+ (R07136, EC 1.1.1.37). Catalysed by malate dehydrogenase: mdh.
* L-Aspartate <=> 4-Phospho-L-aspartate. ATP + L-Aspartate <=> ADP + 4-Phospho-L-aspartate (R00480, EC 2.7.2.4). Catalysed by aspartate kinase: lysC (LG402_18770); bifunctional aspartokinase / homoserine dehydrogenase 1: thrA (LG402_03140).
* 4-Phospho-L-aspartate <=> L-Aspartate 4-semialdehyde. L-Aspartate 4-semialdehyde + Orthophosphate + NADP+ <=> 4-Phospho-L-aspartate + NADPH + H+ (R02291, EC 1.2.1.11). Catalysed by aspartate-semialdehyde dehydrogenase: asd (LG402_00025).
* D-Fructose 6-phosphate <=> D-Fructose 1,6-bisphosphate. ATP + D-Fructose 6-phosphate <=> ADP + D-Fructose 1,6-bisphosphate (R00756, EC 2.7.1.11). Catalysed by 6-phosphofructokinase 1: pfkA (LG402_00355).
* 6-Phospho-D-gluconate <=> 2-Dehydro-3-deoxy-6-phospho-D-gluconate. 6-Phospho-D-gluconate <=> 2-Dehydro-3-deoxy-6-phospho-D-gluconate + H2O (R02036, EC 4.2.1.12). Catalysed by phosphogluconate dehydratase: edd (LG402_18795).
* Oxaloacetate <=> Phosphoenolpyruvate. ATP + Oxaloacetate <=> ADP + Phosphoenolpyruvate + CO2 (R00341, EC 4.1.1.49). Catalysed by phosphoenolpyruvate carboxykinase (ATP): pckA (LG402_20080).
* (S)-Malate <=> Pyruvate + CO2. (S)-Malate + NADP+ <=> Pyruvate + CO2 + NADPH + H+ (R00216, EC 1.1.1.40). Catalysed by malate dehydrogenase (oxaloacetate-decarboxylating)(NADP+): maeB (LG402_11715).
* (Z)-But-2-ene-1,2,3-tricarboxylate <=> (2S,3R)-3-Hydroxybutane-1,2,3-tricarboxylate. (2S,3R)-3-Hydroxybutane-1,2,3-tricarboxylate <=> (Z)-But-2-ene-1,2,3-tricarboxylate + H2O (R04425, EC 4.2.1.99). Catalysed by aconitate hydratase 2 / 2-methylisocitrate dehydratase: acnB; aconitate hydratase A / 2-methylisocitrate dehydratase: acnA.
* Glycolate <=> Glyoxylate. Glycolate + NADP+ <=> Glyoxylate + NADPH + H+ (R00465, EC 1.1.1.79). Catalysed by glyoxylate/hydroxypyruvate/2-ketogluconate reductase: ghrB; glyoxylate/hydroxypyruvate reductase: ghrA.
* (S)-Malate <=> Glyoxylate. (S)-Malate + CoA <=> Acetyl-CoA + H2O + Glyoxylate (R00472, EC 2.3.3.9). Catalysed by malate synthase: aceB (LG402_18815).
* Pyruvate <=> Phosphoenolpyruvate. ATP + Pyruvate <=> ADP + Phosphoenolpyruvate (R00200, EC 2.7.1.40). Catalysed by pyruvate kinase: pykF (LG402_08680), pyk (LG402_10685), pyk (LG402_17780).
* Pyruvate <=> Acetyl-CoA. Pyruvate + CoA + NAD+ <=> Acetyl-CoA + CO2 + NADH + H+ (R00209, EC 1.2.1.104). Catalysed by pyruvate dehydrogenase E1 component: aceE (LG402_14795); dihydrolipoyl dehydrogenase: lpdA (LG402_14785); pyruvate dehydrogenase E2 component (dihydrolipoyllysine-residue acetyltransferase): aceF (LG402_14790).
* Pyruvate <=> Acetyl-CoA. Acetyl-CoA + Formate <=> CoA + Pyruvate (R00212, EC 2.3.1.54). Catalysed by formate C-acetyltransferase: pflB (LG402_06565).
